Lactobacillus plantarum strain Nizo1838 (Tjmoutinho/Lactobacillus): Reactions with no subsystem (part 1 of 2)
Organism: Lactiplantibacillus plantarum
276 reactions and 236 genes.

reaction | equation | compartment | EC | gene rule | PMID
rxn00390_c: N-Acyl-L-aspartate amidohydrolase | H2O + N-Acyl-L-aspartate <=> L-Aspartate + Carboxylic acid | cytosol | 3.5.1.15 | 1590_._228_._peg_._2466 or 1590_._228_._peg_._971 | -
rxn12637_c: aminopeptidase | H2O + gly-asp-L <=> Glycine + L-Aspartate | cytosol | 3.4.13.18 | 1590_._228_._peg_._816 or 1590_._228_._peg_._1424 | -
rxn12846_c: Gly-Phe aminopeptidase | H2O + Gly-Phe <=> Glycine + L-Phenylalanine | cytosol | 3.4.11.2 | 1590_._228_._peg_._816 or 1590_._228_._peg_._1424 | -
rxn12641_c: aminopeptidase | H2O + L-alanylglycine <=> Glycine + L-Alanine | cytosol | 3.4.13.18 | 1590_._228_._peg_._816 or 1590_._228_._peg_._1424 | -
rxn12847_c: Gly-Try aminopeptidase | H2O + Gly-Tyr <=> Glycine + L-Tyrosine | cytosol | 3.4.11.2 | 1590_._228_._peg_._816 or 1590_._228_._peg_._1424 | -
rxn12646_c: aminopeptidase | H2O + Gly-Gln <=> Glycine + L-Glutamine | cytosol | 3.4.13.18 | 1590_._228_._peg_._816 or 1590_._228_._peg_._1424 | -
rxn12844_c: Gly-Cys aminopeptidase | H2O + Gly-Cys <=> Glycine + L-Cysteine | cytosol | 3.4.11.2 | 1590_._228_._peg_._816 or 1590_._228_._peg_._1424 | -
rxn12634_c: methionyl aminopeptidase | H2O + gly-glu-L <=> L-Glutamate + Glycine | cytosol | - | 1590_._228_._peg_._816 or 1590_._228_._peg_._1424 | -
rxn01210_c: 10-Formyltetrahydrofolate:L-glutamate ligase (ADP-forming) | ATP + L-Glutamate + 10-Formyltetrahydrofolate => ADP + Phosphate + H+ + 10-Formyl-THF-L-glutamate | cytosol | 6.3.2.12, 6.3.2.17 | (1590_._228_._peg_._1266 or 1590_._228_._peg_._1818) and (1590_._228_._peg_._1266 or 1590_._228_._peg_._1818) | -
rxn12640_c: methionyl aminopeptidase | H2O + ala-L-glu-L <=> L-Glutamate + L-Alanine | cytosol | - | 1590_._228_._peg_._816 or 1590_._228_._peg_._1424 | -
rxn02339_c: 4-Hydroxy-L-glutamate:2-oxoglutarate aminotransferase | 2-Oxoglutarate + 4-Hydroxy-L-glutamate <=> L-Glutamate + 4-Hydroxy-2-oxoglutarate | cytosol | 2.6.1.23 | 1590_._228_._peg_._1024 or 1590_._228_._peg_._1025 or 1590_._228_._peg_._1181 or 1590_._228_._peg_._234 or 1590_._228_._peg_._2427 or 1590_._228_._peg_._2429 or 1590_._228_._peg_._2977 | -
rxn00181_c: ATP:L-glutamate 1-phosphotransferase | ATP + L-Glutamate + H+ <=> ADP + L-Glutamyl 1-phosphate | cytosol | 2.7.2.13 | 1590_._228_._peg_._157 | -
bio1: GramPositiveBiomass auto biomass | 41.2914 ATP + 0.00793966 NAD + 0.00793966 NADP + 0.00793966 CoA + 0.00793966 FAD + 0.00793966 Pyridoxal phosphate + 0.00793966 S-Adenosyl-L-methionine + 0.261005 L-Glutamate + 0.00793966 Heme + 0.00793966 Mn2+ + 0.409331 Glycine + 0.00793966 Zn2+ + 0.267561 L-Alanine + 0.0424026 GTP + 0.323695 L-Lysine + 0.148326 L-Aspartate + 0.00793966 GSH + 0.00793966 Sulfate + 0.193398 L-Arginine + 0.0261242 CTP + 0.261005 L-Glutamine + 0.216753 L-Serine + 0.00793966 TPP + 0.00793966 Cu2+ + 0.113498 L-Methionine + 0.0282247 UTP + 0.00793966 Ca2+ + 0.0544956 L-Tryptophan + 0.176189 L-Phenylalanine + 41.257 H+ + 0.11104 L-Tyrosine + 0.056954 L-Cysteine + 0.00793966 Tetrahydrofolate + 0.00793966 Cl- + 0.34746 L-Leucine + 0.0149048 dATP + 0.00793966 Putrescine + 0.0819482 L-Histidine + 0.161028 L-Proline + 0.148326 L-Asparagine + 0.00793966 Co2+ + 0.307716 L-Valine + 0.186842 L-Threonine + 0.00793966 Calomide + 0.00793966 10-Formyltetrahydrofolate + 0.00793966 K+ + 0.00793966 Riboflavin + 0.0119701 dGTP + 0.00793966 Mg + 0.00793966 Spermidine + 0.270429 L-Isoleucine + 0.00793966 5-Methyltetrahydrofolate + 0.0119701 dCTP + 0.0149048 TTP + 0.00793966 Siroheme + 0.00180606 Bactoprenyl diphosphate + 0.00793966 Fe2+ + 0.00793966 fe3 + 0.00180606 tcam + 0.00793966 ACP + 0.00793966 2-Demethylmenaquinone 8 + 0.00793966 Menaquinone 8 + 0.00858713 phosphatidylethanolamine dioctadecanoyl + 0.00858713 Phosphatidylglycerol dioctadecanoyl + 0.00793966 Ubiquinone-8 + 0.00180606 Peptidoglycan polymer (n subunits) + 0.00180606 glycerol teichoic acid (n=45), linked, unsubstituted + 0.00180606 glycerol teichoic acid (n=45), linked, D-ala substituted + 0.00180606 glycerol teichoic acid (n=45), linked, glucose substituted + 0.00858713 Diisoheptadecanoylphosphatidylethanolamine + 0.00858713 Dianteisoheptadecanoylphosphatidylethanolamine + 0.00858713 Diisoheptadecanoylphosphatidylglycerol + 0.00858713 Dianteisoheptadecanoylphosphatidylglycerol + 0.00180606 Stearoyllipoteichoic acid (n=24), linked, unsubstituted + 0.00180606 Isoheptadecanoyllipoteichoic acid (n=24), linked, unsubstituted + 0.00180606 Anteisoheptadecanoyllipoteichoic acid (n=24), linked, unsubstituted + 0.00180606 Stearoyllipoteichoic acid (n=24), linked, glucose substituted + 0.00180606 Isoheptadecanoyllipoteichoic acid (n=24), linked, glucose substituted + 0.00180606 Anteisoheptadecanoyllipoteichoic acid (n=24), linked, glucose substituted + 0.00180606 Stearoyllipoteichoic acid (n=24), linked, N-acetyl-D-glucosamine + 0.00180606 Isoheptadecanoyllipoteichoic acid (n=24), linked, N-acetyl-D-glucosamine + 0.00180606 Anteisoheptadecanoyllipoteichoic acid (n=24), linked, N-acetyl-D-glucosamine + 0.00180606 Stearoyllipoteichoic acid (n=24), linked, D-alanine substituted + 0.00180606 Isoheptadecanoyllipoteichoic acid (n=24), linked, D-alanine substituted + 0.00180606 Anteisoheptadecanoyllipoteichoic acid (n=24), linked, D-alanine substituted + 0.00858713 Stearoylcardiolipin (B. subtilis) + 0.00858713 Isoheptadecanoylcardiolipin (B. subtilis) + 0.00858713 Anteisoheptadecanoylcardiolipin (B. subtilis) + Protein biosynthesis + DNA replication + RNA transcription => 45.354 H2O + 41.257 ADP + 41.2491 Phosphate + 0.184896 PPi + 0.00793966 Dimethylbenzimidazole + 0.00793966 Cobinamide + Biomass + 0.00793966 apo-ACP + 0.00722423 Peptidoglycan polymer (n-1 subunits) | cytosol | - | - | -
rxn10195_c: Teichoic acid (glucose substituted) export | Prenol-45n teichoic acid-glucose substituted + Peptidoglycan polymer (n-1 subunits) <=> H+ + Undecaprenylphosphate + glycerol teichoic acid (n=45), linked, glucose substituted | cytosol | 3.6.3.40 | 1590_._228_._peg_._1515 and 1590_._228_._peg_._1516 | -
rxn10194_c: Teichoic acid (unsubstituted) export | Prenol-45n teichoic acid + Peptidoglycan polymer (n-1 subunits) <=> H+ + Undecaprenylphosphate + glycerol teichoic acid (n=45), linked, unsubstituted | cytosol | 3.6.3.40 | 1590_._228_._peg_._1515 and 1590_._228_._peg_._1516 | -
rxn10196_c: Teichoic acid (D-alanine substituted) export | Prenol-45n teichoic acid-alanine substituted + Peptidoglycan polymer (n-1 subunits) <=> H+ + Undecaprenylphosphate + glycerol teichoic acid (n=45), linked, D-ala substituted | cytosol | 3.6.3.40 | 1590_._228_._peg_._1515 and 1590_._228_._peg_._1516 | -
rxn10199_c: Peptidoglycan subunit synthesis | Undecaprenyl-diphospho-N-acetylmuramoyl--N-acetylglucosamine-L-ala-D-glu-meso-2-6-diaminopimeloyl-D-ala-D-ala + Peptidoglycan polymer (n-1 subunits) <=> Bactoprenyl diphosphate + Peptidoglycan polymer (n subunits) | cytosol | - | 1590_._228_._peg_._2432 or 1590_._228_._peg_._2988 | -
rxn12644_c: methionyl aminopeptidase | H2O + ala-L-Thr-L <=> L-Alanine + L-Threonine | cytosol | - | 1590_._228_._peg_._816 or 1590_._228_._peg_._1424 | -
rxn12639_c: aminopeptidase | H2O + Ala-Gln <=> L-Alanine + L-Glutamine | cytosol | 3.4.13.18 | 1590_._228_._peg_._816 or 1590_._228_._peg_._1424 | -
rxn12633_c: aminopeptidase | H2O + ala-L-asp-L <=> L-Alanine + L-Aspartate | cytosol | 3.4.13.18 | 1590_._228_._peg_._816 or 1590_._228_._peg_._1424 | -
rxn12642_c: aminopeptidase | H2O + Ala-His <=> L-Alanine + L-Histidine | cytosol | 3.4.13.18 | 1590_._228_._peg_._816 or 1590_._228_._peg_._1424 | -
rxn12636_c: methionyl aminopeptidase | H2O + H+ + met-L-ala-L <=> L-Alanine + L-Methionine | cytosol | - | 1590_._228_._peg_._816 or 1590_._228_._peg_._1424 | -
rxn12635_c: aminopeptidase | H2O + Gly-Met <=> Glycine + L-Methionine | cytosol | 3.4.13.18 | 1590_._228_._peg_._816 or 1590_._228_._peg_._1424 | -
rxn12845_c: Gly-Leu aminopeptidase | H2O + Gly-Leu <=> Glycine + L-Leucine | cytosol | 3.4.11.2 | 1590_._228_._peg_._816 or 1590_._228_._peg_._1424 | -
rxn03094_c: Glycodeoxycholate amidohydrolase | H2O + Glycodeoxycholate <=> Glycine + Deoxycholate | cytosol | 3.5.1.24 | 1590_._228_._peg_._2896 | -
rxn12645_c: methionyl aminopeptidase | H2O + gly-asn-L <=> Glycine + L-Asparagine | cytosol | - | 1590_._228_._peg_._816 or 1590_._228_._peg_._1424 | -
rxn03095_c: Taurodeoxycholate amidohydrolase | H2O + Taurodeoxycholate <=> Taurine + Deoxycholate | cytosol | 3.5.1.24 | 1590_._228_._peg_._2896 | -
rxn00859_c: L-Histidinol:NAD+ oxidoreductase | H2O + 2 NAD + L-Histidinol <=> 2 NADH + 3 H+ + L-Histidine | cytosol | 1.1.1.23 | 1590_._228_._peg_._688 | -
rxn09310_c: thiazole phosphate synthesis | ATP + L-Tyrosine + L-Cysteine + 1-deoxy-D-xylulose5-phosphate => H2O + CO2 + PPi + AMP + L-Alanine + 2 H+ + 4-Methyl-5--2-phosphoethyl-thiazole + 4-Hydroxy-benzylalcohol | cytosol | - | 1590_._228_._peg_._1977 or 1590_._228_._peg_._2483 | -
rxn01816_c: O-Succinyl-L-homoserine succinate-lyase (adding cysteine) | Succinate + H+ + Cystathionine <=> L-Cysteine + O-Succinyl-L-homoserine | cytosol | 2.5.1.48 | 1590_._228_._peg_._987 | -
rxn06062_c: O-Acylcarnitine acylhydrolase | H2O + O-Acylcarnitine <=> Carboxylic acid + H+ + Carnitine | cytosol | 3.1.1.28 | 1590_._228_._peg_._2301 | -
rxn07056_c: rxn07056 | H2O + Amide <=> NH3 + Carboxylic acid | cytosol | 3.5.1.1, 3.5.1.12, 3.5.1.19 | 1590_._228_._peg_._473 or 1590_._228_._peg_._697 | -
rxn10298_c: palmitoyl-lipoteichoic acid synthesis (n=24), linked, glucose substituted | 24 UDP-glucose + Palmitoyllipoteichoic acid (n=24), linked, unsubstituted <=> 24 UDP + Palmitoyllipoteichoic acid (n=24), linked, glucose substituted | cytosol | 2.4.1.52 | 1590_._228_._peg_._2352 or 1590_._228_._peg_._2357 or 1590_._228_._peg_._2358 or 1590_._228_._peg_._2360 | -
rxn05457_c: [Acyl-carrier-protein] acetyltransferase | CoA + Myristoyl-ACP <=> Myristoyl-CoA + ACP | cytosol | - | 1590_._228_._peg_._1362 | -
rxn05459_c: stearyl-ACP:[acyl-carrier-protein] transferase | CoA + H+ + Octodecanoyl-ACP <=> strcoa + ACP | cytosol | 2.3.1.3 | 1590_._228_._peg_._1362 | -
rxn05453_c: 13-methyl-tetra-decanoyl-ACP:[acyl-carrier-protein] transferase | CoA + 2 H+ + 13-methyl-tetra-decanoyl-ACP <=> fa3coa + ACP | cytosol | 2.3.1.0 | 1590_._228_._peg_._1362 | -
rxn05358_c: 2-methylbutanoyl-CoA:[acyl-carrier-protein] transferase | 2-Methylbutyryl-CoA + ACP <=> CoA + H+ + 2-methylbutyryl-ACP | cytosol | 2.3.1.0 | 1590_._228_._peg_._1362 | -
rxn05359_c: 4-methyl-3-oxo-hexanoyl-ACP:malonyl-[acyl-carrier-protein] C-acyltransferase (decarboxylating) | Malonyl-acyl-carrierprotein- + 2-methylbutyryl-ACP => CO2 + ACP + 4-methyl-3-oxo-hexanoyl-ACP | cytosol | 2.3.1.0 | (1590_._228_._peg_._1360 or 1590_._228_._peg_._29) and 1590_._228_._peg_._1364 | -
rxn05408_c: 2-methylpropionyl-CoA:[acyl-carrier-protein] transferase | Isobutyryl-CoA + ACP <=> CoA + H+ + isobutyryl-ACP | cytosol | 2.3.1.0 | 1590_._228_._peg_._1362 | -
rxn05409_c: 2-methylpropionyl-ACP:malonyl-[acyl-carrier-protein] C-acyltransferase (decarboxylating) | Malonyl-acyl-carrierprotein- + isobutyryl-ACP => CO2 + ACP + 4-methyl-3-oxo-pentanoyl-ACP | cytosol | 2.3.1.0 | (1590_._228_._peg_._1360 or 1590_._228_._peg_._29) and 1590_._228_._peg_._1364 | -
rxn05452_c: 14-methyl-hexa-decanoyl-ACP:[acyl-carrier-protein] transferase | CoA + 2 H+ + 14-methyl-hexa-decanoyl-ACP <=> fa12coa + ACP | cytosol | 2.3.1.0 | 1590_._228_._peg_._1362 | -
rxn10215_c: anteisoheptadecanoyl-1-acylglycerol-3-phosphate O-acyltransferase | fa12coa + 1-anteisoheptadecanoyl-sn-glycerol 3-phosphate => CoA + H+ + 1,2-dianteisoheptadecanoyl-sn-glycerol 3-phosphate | cytosol | 2.3.1.51 | - | -
rxn10221_c: anteisoheptadecanoyl-phosphatidate cytidylyltransferase | CTP + 1,2-dianteisoheptadecanoyl-sn-glycerol 3-phosphate <=> PPi + H+ + CDP-1,2-dianteisoheptadecanoylglycerol | cytosol | 2.7.7.41 | 1590_._228_._peg_._2851 | -
rxn10260_c: anteisoheptadecanoyl-CDPdiacylglycerol:sn-glycerol-3-phosphate 3-phosphatidyltransferase | Glycerol-3-phosphate + CDP-1,2-dianteisoheptadecanoylglycerol <=> CMP + Dianteisoheptadecanoylphosphatidylglycerophosphate | cytosol | 2.7.8.5 | 1590_._228_._peg_._1281 | -
rxn10266_c: anteisoheptadecanoyl-Phosphatidylglycerophosphate phosphohydrolase | H2O + Dianteisoheptadecanoylphosphatidylglycerophosphate => Phosphate + H+ + Dianteisoheptadecanoylphosphatidylglycerol | cytosol | 3.1.3.27 | - | -
rxn10338_c: anteisoheptadecanoyl-cardiolipin synthase | 2 Dianteisoheptadecanoylphosphatidylglycerol => Glycerol + Anteisoheptadecanoylcardiolipin (B. subtilis) | cytosol | - | - | -
rxn08669_c: Glycerophosphodiester phosphodiesterase (Glycerophosphoglycerol) | H2O + Glycerophosphoglycerol <=> H+ + Glycerol-3-phosphate + Glycerol | cytosol | 3.1.4.46 | 1590_._228_._peg_._2374 or 1590_._228_._peg_._586 or 1590_._228_._peg_._705 | -
rxn10262_c: isopentadecanoyl-CDPdiacylglycerol:sn-glycerol-3-phosphate 3-phosphatidyltransferase | Glycerol-3-phosphate + CDP-1,2-diisopentadecanoylglycerol <=> CMP + Diisopentadecanoylphosphatidylglycerophosphate | cytosol | 2.7.8.5 | 1590_._228_._peg_._1281 | -
rxn10263_c: anteisopentadecanoyl-CDPdiacylglycerol:sn-glycerol-3-phosphate 3-phosphatidyltransferase | Glycerol-3-phosphate + CDP-1,2-dianteisopentadecanoylglycerol <=> CMP + Dianteisopentadecanoylphosphatidylglycerophosphate | cytosol | 2.7.8.5 | 1590_._228_._peg_._1281 | -
rxn09111_c: Phosphatidylglycerol synthase (n-C16:0) | Glycerol-3-phosphate + CDP-1,2-dihexadecanoylglycerol <=> CMP + Phosphatidylglycerophosphate dihexadecanoyl | cytosol | 2.7.8.5 | 1590_._228_._peg_._1281 | -
rxn09114_c: Phosphatidylglycerol synthase (n-C18:1) | Glycerol-3-phosphate + CDP-1,2-dioctadec-11-enoylglycerol <=> CMP + Phosphatidylglycerophosphate dioctadec-11-enoyl | cytosol | 2.7.8.5 | 1590_._228_._peg_._1281 | -
rxn10264_c: isohexadecanoyl-CDPdiacylglycerol:sn-glycerol-3-phosphate 3-phosphatidyltransferase | Glycerol-3-phosphate + CDP-1,2-diisohexadecanoylglycerol <=> CMP + Diisohexadecanoylphosphatidylglycerophosphate | cytosol | 2.7.8.5 | 1590_._228_._peg_._1281 | -
rxn09113_c: Phosphatidylglycerol synthase (n-C18:0) | Glycerol-3-phosphate + CDP-1,2-dioctadecanoylglycerol <=> CMP + Phosphatidylglycerophosphate dioctadecanoyl | cytosol | 2.7.8.5 | 1590_._228_._peg_._1281 | -
rxn09110_c: Phosphatidylglycerol synthase (n-C14:1) | Glycerol-3-phosphate + CDP-1,2-ditetradec-7-enoylglycerol <=> CMP + Phosphatidylglycerophosphate ditetradec-7-enoyl | cytosol | 2.7.8.5 | 1590_._228_._peg_._1281 | -
rxn09109_c: Phosphatidylglycerol synthase (n-C14:0) | Glycerol-3-phosphate + CDP-1,2-ditetradecanoylglycerol <=> CMP + Phosphatidylglycerophosphate ditetradecanoyl | cytosol | 2.7.8.5 | 1590_._228_._peg_._1281 | -
rxn10259_c: isoheptadecanoyl-CDPdiacylglycerol:sn-glycerol-3-phosphate 3-phosphatidyltransferase | Glycerol-3-phosphate + CDP-1,2-diisoheptadecanoylglycerol <=> CMP + Diisoheptadecanoylphosphatidylglycerophosphate | cytosol | 2.7.8.5 | 1590_._228_._peg_._1281 | -
rxn10265_c: isoheptadecanoyl-Phosphatidylglycerophosphate phosphohydrolase | H2O + Diisoheptadecanoylphosphatidylglycerophosphate => Phosphate + H+ + Diisoheptadecanoylphosphatidylglycerol | cytosol | 3.1.3.27 | - | -
rxn10337_c: isoheptadecanoyl-cardiolipin synthase | 2 Diisoheptadecanoylphosphatidylglycerol => Glycerol + Isoheptadecanoylcardiolipin (B. subtilis) | cytosol | - | - | -
rxn10261_c: isotetradecanoyl-CDPdiacylglycerol:sn-glycerol-3-phosphate 3-phosphatidyltransferase | Glycerol-3-phosphate + CDP-1,2-diisotetradecanoylglycerol <=> CMP + Diisotetradecanoylphosphatidylglycerophosphate | cytosol | 2.7.8.5 | 1590_._228_._peg_._1281 | -
rxn09108_c: Phosphatidylglycerol synthase (n-C12:0) | Glycerol-3-phosphate + CDP-1,2-didodecanoylglycerol <=> CMP + Phosphatidylglycerophosphate didodecanoyl | cytosol | 2.7.8.5 | 1590_._228_._peg_._1281 | -
rxn09112_c: Phosphatidylglycerol synthase (n-C16:1) | Glycerol-3-phosphate + CDP-1,2-dihexadec-9-enoylglycerol <=> CMP + Phosphatidylglycerophosphate dihexadec-9-enoyl | cytosol | 2.7.8.5 | 1590_._228_._peg_._1281 | -
rxn10205_c: isoheptadecanoyl-glycerol-3-phosphate O-acyltransferase | Glycerol-3-phosphate + fa11coa => CoA + 1-isoheptadecanoyl-sn-glycerol 3-phosphate | cytosol | 2.3.1.15 | - | -
rxn10214_c: isoheptadecanoyl-1-acylglycerol-3-phosphate O-acyltransferase | fa11coa + 1-isoheptadecanoyl-sn-glycerol 3-phosphate => CoA + H+ + 1,2-diisoheptadecanoyl-sn-glycerol 3-phosphate | cytosol | 2.3.1.51 | - | -
rxn10220_c: isoheptadecanoyl-phosphatidate cytidylyltransferase | CTP + 1,2-diisoheptadecanoyl-sn-glycerol 3-phosphate <=> PPi + H+ + CDP-1,2-diisoheptadecanoylglycerol | cytosol | 2.7.7.41 | 1590_._228_._peg_._2851 | -
rxn10226_c: isoheptadecanoyl-CDPdiacylglycerol-serine O-phosphatidyltransferase | L-Serine + CDP-1,2-diisoheptadecanoylglycerol => CMP + 2 H+ + Diisoheptadecanoylphosphatidylserine | cytosol | 2.7.8.8 | - | -
rxn10232_c: isoheptadecanoyl-phosphatidylserine decarboxylase | 2 H+ + Diisoheptadecanoylphosphatidylserine => CO2 + Diisoheptadecanoylphosphatidylethanolamine | cytosol | 4.1.1.65 | - | -
rxn10253_c: isoheptadecanoyl-Diacylglycerol kinase | ADP + 1,2-diisoheptadecanoyl-sn-glycerol 3-phosphate => ATP + 1,2-Diisoheptadecanoyl-sn-glycerol | cytosol | 2.7.1.107 | - | -
rxn10283_c: isoheptadecanoyl-UDP-glucosyltransferase (monoglucosyl) | UDP-glucose + 1,2-Diisoheptadecanoyl-sn-glycerol => UDP + Monoglucosyl-1,2 diisoheptadecanoylglycerol | cytosol | - | - | -
rxn10274_c: isoheptadecanoyl-UDP-glucosyltransferase (diglucosyl) | UDP-glucose + Monoglucosyl-1,2 diisoheptadecanoylglycerol => UDP + Diglucosyl-1,2 diisoheptadecanoylglycerol | cytosol | - | - | -
rxn10292_c: isoheptadecanoyl-lipoteichoic acid synthesis (n=24), linked, unsubstituted | 24 CDPglycerol + Diglucosyl-1,2 diisoheptadecanoylglycerol => 24 CMP + 24 H+ + Isoheptadecanoyllipoteichoic acid (n=24), linked, unsubstituted | cytosol | 2.7.8.12 | - | -
rxn10301_c: isoheptadecanoyl-lipoteichoic acid synthesis (n=24), linked, glucose substituted | 24 UDP-glucose + Isoheptadecanoyllipoteichoic acid (n=24), linked, unsubstituted <=> 24 UDP + Isoheptadecanoyllipoteichoic acid (n=24), linked, glucose substituted | cytosol | 2.4.1.52 | 1590_._228_._peg_._2352 or 1590_._228_._peg_._2357 or 1590_._228_._peg_._2358 or 1590_._228_._peg_._2360 | -
rxn10319_c: isoheptadecanoyl-lipoteichoic acid synthesis (n=24), unlinked, D-alanine substituted | 24 ATP + 24 D-Alanine + Isoheptadecanoyllipoteichoic acid (n=24), linked, unsubstituted => 24 PPi + 24 AMP + 48 H+ + Isoheptadecanoyllipoteichoic acid (n=24), linked, D-alanine substituted | cytosol | - | 1590_._228_._peg_._2881 | -
rxn10310_c: isoheptadecanoyl-lipoteichoic acid synthesis (n=24), linked, N-acetylglucosamine substituted | 24 UDP-N-acetylglucosamine + Isoheptadecanoyllipoteichoic acid (n=24), linked, unsubstituted => 24 UDP + Isoheptadecanoyllipoteichoic acid (n=24), linked, N-acetyl-D-glucosamine | cytosol | 2.7.8.- | - | -
rxn10206_c: anteisoheptadecanoyl-glycerol-3-phosphate O-acyltransferase | Glycerol-3-phosphate + fa12coa => CoA + 1-anteisoheptadecanoyl-sn-glycerol 3-phosphate | cytosol | 2.3.1.15 | - | -
rxn08822_c: Lysophospholipase L2 (2-acylglycerophosphotidate, n-C18:0) | 2 H+ + Glycerol-3-phosphate + ocdca => H2O + 2-octadecanoyl-sn-glycerol 3-phosphate | cytosol | 3.1.1.5 | - | -
rxn09128_c: Phospholipase A1 (phosphatidate, n-C18:0) (periplasm) | H+ + ocdca + 2-octadecanoyl-sn-glycerol 3-phosphate => H2O + 1,2-dioctadecanoyl-sn-glycerol 3-phosphate | cytosol | 3.1.1.32 | - | -
rxn08311_c: CDP-diacylglycerol synthetase (n-C18:0) | CTP + 1,2-dioctadecanoyl-sn-glycerol 3-phosphate <=> PPi + H+ + CDP-1,2-dioctadecanoylglycerol | cytosol | 2.7.7.41 | 1590_._228_._peg_._2851 | -
rxn08299_c: diacylglycerol kinase (n-C18:0) | ADP + 1,2-dioctadecanoyl-sn-glycerol 3-phosphate => ATP + 1,2-Diacyl-sn-glycerol dioctadecanoyl | cytosol | 2.7.1.107 | - | -
rxn10282_c: stearoyl-UDP-glucosyltransferase (monoglucosyl) | UDP-glucose + 1,2-Diacyl-sn-glycerol dioctadecanoyl => UDP + Monoglucosyl-1,2 distearoylglycerol | cytosol | - | - | -
rxn10273_c: stearoyl-UDP-glucosyltransferase (diglucosyl) | UDP-glucose + Monoglucosyl-1,2 distearoylglycerol => UDP + Diglucosyl-1,2 distearoylglycerol | cytosol | - | - | -
rxn10291_c: stearoyl-lipoteichoic acid synthesis (n=24), linked, unsubstituted | 24 CDPglycerol + Diglucosyl-1,2 distearoylglycerol => 24 CMP + 24 H+ + Stearoyllipoteichoic acid (n=24), linked, unsubstituted | cytosol | 2.7.8.12 | - | -
rxn10300_c: stearoyl-lipoteichoic acid synthesis (n=24), linked, glucose substituted | 24 UDP-glucose + Stearoyllipoteichoic acid (n=24), linked, unsubstituted <=> 24 UDP + Stearoyllipoteichoic acid (n=24), linked, glucose substituted | cytosol | 2.4.1.52 | 1590_._228_._peg_._2352 or 1590_._228_._peg_._2357 or 1590_._228_._peg_._2358 or 1590_._228_._peg_._2360 | -
rxn10318_c: stearoyl-lipoteichoic acid synthesis (n=24), unlinked, D-alanine substituted | 24 ATP + 24 D-Alanine + Stearoyllipoteichoic acid (n=24), linked, unsubstituted => 24 PPi + 24 AMP + 48 H+ + Stearoyllipoteichoic acid (n=24), linked, D-alanine substituted | cytosol | - | 1590_._228_._peg_._2881 | -
rxn10309_c: stearoyl-lipoteichoic acid synthesis (n=24), linked, N-acetylglucosamine substituted | 24 UDP-N-acetylglucosamine + Stearoyllipoteichoic acid (n=24), linked, unsubstituted => 24 UDP + Stearoyllipoteichoic acid (n=24), linked, N-acetyl-D-glucosamine | cytosol | 2.7.8.- | - | -
rxn10227_c: anteisoheptadecanoyl-CDPdiacylglycerol-serine O-phosphatidyltransferase | L-Serine + CDP-1,2-dianteisoheptadecanoylglycerol => CMP + 2 H+ + Dianteisoheptadecanoylphosphatidylserine | cytosol | 2.7.8.8 | - | -
rxn10233_c: anteisoheptadecanoyl-phosphatidylserine decarboxylase | 2 H+ + Dianteisoheptadecanoylphosphatidylserine => CO2 + Dianteisoheptadecanoylphosphatidylethanolamine | cytosol | 4.1.1.65 | - | -
rxn10254_c: anteisoheptadecanoyl-Diacylglycerol kinase | ADP + 1,2-dianteisoheptadecanoyl-sn-glycerol 3-phosphate => ATP + 1,2-Dianteisoheptadecanoyl-sn-glycerol | cytosol | 2.7.1.107 | - | -
rxn10284_c: anteisoheptadecanoyl-UDP-glucosyltransferase (monoglucosyl) | UDP-glucose + 1,2-Dianteisoheptadecanoyl-sn-glycerol => UDP + Monoglucosyl-1,2 dianteisoheptadecanoylglycerol | cytosol | - | - | -
rxn10275_c: anteisoheptadecanoyl-UDP-glucosyltransferase (diglucosyl) | UDP-glucose + Monoglucosyl-1,2 dianteisoheptadecanoylglycerol => UDP + Diglucosyl-1,2 dianteisoheptadecanoylglycerol | cytosol | - | - | -
rxn10293_c: anteisoheptadecanoyl-lipoteichoic acid synthesis (n=24), linked, unsubstituted | 24 CDPglycerol + Diglucosyl-1,2 dianteisoheptadecanoylglycerol => 24 CMP + 24 H+ + Anteisoheptadecanoyllipoteichoic acid (n=24), linked, unsubstituted | cytosol | 2.7.8.12 | - | -
rxn10302_c: anteisoheptadecanoyl-lipoteichoic acid synthesis (n=24), linked, glucose substituted | 24 UDP-glucose + Anteisoheptadecanoyllipoteichoic acid (n=24), linked, unsubstituted <=> 24 UDP + Anteisoheptadecanoyllipoteichoic acid (n=24), linked, glucose substituted | cytosol | 2.4.1.52 | 1590_._228_._peg_._2352 or 1590_._228_._peg_._2357 or 1590_._228_._peg_._2358 or 1590_._228_._peg_._2360 | -
rxn10320_c: anteisoheptadecanoyl-lipoteichoic acid synthesis (n=24), unlinked, D-alanine substituted | 24 ATP + 24 D-Alanine + Anteisoheptadecanoyllipoteichoic acid (n=24), linked, unsubstituted => 24 PPi + 24 AMP + 48 H+ + Anteisoheptadecanoyllipoteichoic acid (n=24), linked, D-alanine substituted | cytosol | - | 1590_._228_._peg_._2881 | -
rxn10311_c: anteisoheptadecanoyl-lipoteichoic acid synthesis (n=24), linked, N-acetylglucosamine substituted | 24 UDP-N-acetylglucosamine + Anteisoheptadecanoyllipoteichoic acid (n=24), linked, unsubstituted => 24 UDP + Anteisoheptadecanoyllipoteichoic acid (n=24), linked, N-acetyl-D-glucosamine | cytosol | 2.7.8.- | - | -
rxn05451_c: 12-methyl-tetra-decanoyl-ACP:[acyl-carrier-protein] transferase | CoA + 2 H+ + 12-methyl-tetra-decanoyl-ACP <=> fa4coa + ACP | cytosol | 2.3.1.0 | 1590_._228_._peg_._1362 | -
rxn05455_c: 12-methyl-tridecanoyl-ACP:[acyl-carrier-protein] transferase | CoA + 2 H+ + 12-methyl-tridecanoyl-ACP <=> fa1coa + ACP | cytosol | 2.3.1.0 | 1590_._228_._peg_._1362 | -
rxn05454_c: 15-methyl-hexa-decanoyl-ACP:[acyl-carrier-protein] transferase | CoA + 2 H+ + 15-methyl-hexa-decanoyl-ACP <=> fa11coa + ACP | cytosol | 2.3.1.0 | 1590_._228_._peg_._1362 | -
rxn05456_c: 14-methyl-pentadecanoyl-ACP:[acyl-carrier-protein] transferase | CoA + 2 H+ + 14-methyl-pentadecanoyl-ACP <=> fa6coa + ACP | cytosol | 2.3.1.0 | 1590_._228_._peg_._1362 | -
rxn05383_c: 3-methylbutanoyl-CoA:[acyl-carrier-protein] transferase | Isovaleryl-CoA + ACP <=> CoA + H+ + isovaleryl-ACP | cytosol | 2.3.1.0 | 1590_._228_._peg_._1362 | -
rxn05384_c: 3-methylbutanoyl-ACP:malonyl-[acyl-carrier-protein] C-acyltransferase (decarboxylating) | Malonyl-acyl-carrierprotein- + isovaleryl-ACP => CO2 + ACP + 5-methyl-3-oxo-hexanoyl-ACP | cytosol | 2.3.1.0 | (1590_._228_._peg_._1360 or 1590_._228_._peg_._29) and 1590_._228_._peg_._1364 | -
rxn05385_c: 5-methyl-3-oxo-hexanoyl-ACP:NADP+ oxidoreductase | NADPH + H+ + 5-methyl-3-oxo-hexanoyl-ACP => NADP + 5-methyl-3-hydroxy-hexanoyl-ACP | cytosol | 1.1.1.0 | - | -
rxn05386_c: 5-methyl-3-hydroxy-hexanoyl-ACP hydro-lyase | 5-methyl-3-hydroxy-hexanoyl-ACP => H2O + 5-methyl-trans-hex-2-enoyl-ACP | cytosol | 4.2.1.0 | - | -
rxn05439_c: 5-methyl-trans-hex-2-enoyl-ACP:NAD+ oxidoreductase (A-specific) | NADH + H+ + 5-methyl-trans-hex-2-enoyl-ACP => NAD + 5-methyl-hexanoyl-ACP | cytosol | 1.3.1.0 | 1590_._228_._peg_._1370 | -
rxn05388_c: 5-methyl-hexanoyl-ACP:malonyl-[acyl-carrier-protein] C-acyltransferase (decarboxylating) | Malonyl-acyl-carrierprotein- + 5-methyl-hexanoyl-ACP => CO2 + ACP + 7-methyl-3-oxo-octanoyl-ACP | cytosol | 2.3.1.0 | (1590_._228_._peg_._1360 or 1590_._228_._peg_._29) and 1590_._228_._peg_._1364 | -
rxn05389_c: 7-methyl-3-oxo-octanoyl-ACP:NADP+ oxidoreductase | NADPH + H+ + 7-methyl-3-oxo-octanoyl-ACP => NADP + 7-methyl-3-hydroxy-octanoyl-ACP | cytosol | 1.1.1.0 | - | -
rxn05390_c: 7-methyl-3-hydroxy-octanoyl-ACP hydro-lyase | 7-methyl-3-hydroxy-octanoyl-ACP => H2O + 7-methyl-trans-oct-2-enoyl-ACP | cytosol | 4.2.1.0 | - | -
rxn05440_c: 7-methyl-trans-oct-2-enoyl-ACP:NAD+ oxidoreductase (A-specific) | NADH + H+ + 7-methyl-trans-oct-2-enoyl-ACP => NAD + 7-methyl-octanoyl-ACP | cytosol | 1.3.1.0 | 1590_._228_._peg_._1370 | -
rxn05392_c: 7-methyl-octanoyl-ACP:malonyl-[acyl-carrier-protein] C-acyltransferase (decarboxylating) | Malonyl-acyl-carrierprotein- + 7-methyl-octanoyl-ACP => CO2 + ACP + 9-methyl-3-oxo-decanoyl-ACP | cytosol | 2.3.1.0 | (1590_._228_._peg_._1360 or 1590_._228_._peg_._29) and 1590_._228_._peg_._1364 | -
rxn05393_c: 9-methyl-3-oxo-decanoyl-ACP:NADP+ oxidoreductase | NADPH + H+ + 9-methyl-3-oxo-decanoyl-ACP => NADP + 9-methyl-3-hydroxy-decanoyl-ACP | cytosol | 1.1.1.0 | - | -
rxn05394_c: 9-methyl-3-hydroxy-decanoyl-ACP hydro-lyase | 9-methyl-3-hydroxy-decanoyl-ACP => H2O + 9-methyl-trans-dec-2-enoyl-ACP | cytosol | 4.2.1.0 | - | -
rxn05441_c: 9-methyl-trans-dec-2-enoyl-ACP:NAD+ oxidoreductase (A-specific) | NADH + H+ + 9-methyl-trans-dec-2-enoyl-ACP => NAD + 9-methyl-decanoyl-ACP | cytosol | 1.3.1.0 | 1590_._228_._peg_._1370 | -
rxn05396_c: 9-methyl-decanoyl-ACP:malonyl-[acyl-carrier-protein] C-acyltransferase (decarboxylating) | Malonyl-acyl-carrierprotein- + 9-methyl-decanoyl-ACP => CO2 + ACP + 11-methyl-3-oxo-dodecanoyl-ACP | cytosol | 2.3.1.0 | (1590_._228_._peg_._1360 or 1590_._228_._peg_._29) and 1590_._228_._peg_._1364 | -
rxn05397_c: 11-methyl-3-oxo-dodecanoyl-ACP:NADP+ oxidoreductase | NADPH + H+ + 11-methyl-3-oxo-dodecanoyl-ACP => NADP + 11-methyl-3-hydroxy-dodecanoyl-ACP | cytosol | 1.1.1.0 | - | -
rxn05398_c: 11-methyl-3-hydroxy-dodecanoyl-ACP hydro-lyase | 11-methyl-3-hydroxy-dodecanoyl-ACP => H2O + 11-methyl-trans-dodec-2-enoyl-ACP | cytosol | 4.2.1.0 | - | -
rxn05442_c: 11-methyl-trans-dodec-2-enoyl-ACP:NAD+ oxidoreductase (A-specific) | NADH + H+ + 11-methyl-trans-dodec-2-enoyl-ACP => NAD + 11-methyl-dodecanoyl-ACP | cytosol | 1.3.1.0 | 1590_._228_._peg_._1370 | -
rxn05400_c: 11-methyl-dodecanoyl-ACP:malonyl-[acyl-carrier-protein] C-acyltransferase (decarboxylating) | Malonyl-acyl-carrierprotein- + 11-methyl-dodecanoyl-ACP => CO2 + ACP + 13-methyl-3-oxo-tetra-decanoyl-ACP | cytosol | 2.3.1.0 | (1590_._228_._peg_._1360 or 1590_._228_._peg_._29) and 1590_._228_._peg_._1364 | -
rxn05401_c: 13-methyl-3-oxo-tetra-decanoyl-ACP:NADP+ oxidoreductase | NADPH + H+ + 13-methyl-3-oxo-tetra-decanoyl-ACP => NADP + 13-methyl-3-hydroxy-tetra-decanoyl-ACP | cytosol | 1.1.1.0 | - | -
rxn05402_c: 13-methyl-3-hydroxy-tetra-decanoyl-ACP hydro-lyase | 13-methyl-3-hydroxy-tetra-decanoyl-ACP => H2O + 13-methyl-trans-tetra-dec-2-enoyl-ACP | cytosol | 4.2.1.0 | - | -
rxn05443_c: 13-methyl-trans-tetra-dec-2-enoyl-ACP:NAD+ oxidoreductase (A-specific) | NADH + H+ + 13-methyl-trans-tetra-dec-2-enoyl-ACP => NAD + 13-methyl-tetra-decanoyl-ACP | cytosol | 1.3.1.0 | 1590_._228_._peg_._1370 | -
rxn05404_c: 13-methyl-tetra-decanoyl-ACP:malonyl-[acyl-carrier-protein] C-acyltransferase (decarboxylating) | Malonyl-acyl-carrierprotein- + 13-methyl-tetra-decanoyl-ACP => CO2 + ACP + 15-methyl-3-oxo-hexa-decanoyl-ACP | cytosol | 2.3.1.0 | (1590_._228_._peg_._1360 or 1590_._228_._peg_._29) and 1590_._228_._peg_._1364 | -
rxn05405_c: 15-methyl-3-oxo-hexa-decanoyl-ACP:NADP+ oxidoreductase | NADPH + H+ + 15-methyl-3-oxo-hexa-decanoyl-ACP => NADP + 15-methyl-3-hydroxy-hexa-decanoyl-ACP | cytosol | 1.1.1.0 | - | -
rxn05406_c: 15-methyl-3-hydroxy-hexa-decanoyl-ACP hydro-lyase | 15-methyl-3-hydroxy-hexa-decanoyl-ACP => H2O + 15-methyl-trans-hexa-dec-2-enoyl-ACP | cytosol | 4.2.1.0 | - | -
rxn05444_c: 15-methyl-trans-hexa-dec-2-enoyl-ACP:NAD+ oxidoreductase (A-specific) | NADH + H+ + 15-methyl-trans-hexa-dec-2-enoyl-ACP => NAD + 15-methyl-hexa-decanoyl-ACP | cytosol | 1.3.1.0 | 1590_._228_._peg_._1370 | -
rxn05360_c: 4-methyl-3-oxo-hexanoyl-ACP:NADP+ oxidoreductase | NADPH + H+ + 4-methyl-3-oxo-hexanoyl-ACP => NADP + 4-methyl-3-hydroxy-hexanoyl-ACP | cytosol | 1.1.1.0 | - | -
rxn05361_c: 4-methyl-3-hydroxy-hexanoyl-ACP hydro-lyase | 4-methyl-3-hydroxy-hexanoyl-ACP => H2O + 4-methyl-trans-hex-2-enoyl-ACP | cytosol | 4.2.1.0 | - | -
rxn05433_c: 4-methyl-trans-hex-2-enoyl-ACP:NAD+ oxidoreductase (A-specific) | NADH + H+ + 4-methyl-trans-hex-2-enoyl-ACP => NAD + 4-methyl-hexanoyl-ACP | cytosol | 1.3.1.0 | 1590_._228_._peg_._1370 | -
rxn05363_c: 4-methyl-hexanoyl-ACP:malonyl-[acyl-carrier-protein] C-acyltransferase (decarboxylating) | Malonyl-acyl-carrierprotein- + 4-methyl-hexanoyl-ACP => CO2 + ACP + 6-methyl-3-oxo-octanoyl-ACP | cytosol | 2.3.1.0 | (1590_._228_._peg_._1360 or 1590_._228_._peg_._29) and 1590_._228_._peg_._1364 | -
rxn05364_c: 6-methyl-3-oxo-octanoyl-ACP:NADP+ oxidoreductase | NADPH + H+ + 6-methyl-3-oxo-octanoyl-ACP => NADP + 6-methyl-3-hydroxy-octanoyl-ACP | cytosol | 1.1.1.0 | - | -
rxn05365_c: 6-methyl-3-hydroxy-octanoyl-ACP hydro-lyase | 6-methyl-3-hydroxy-octanoyl-ACP => H2O + 6-methyl-trans-oct-2-enoyl-ACP | cytosol | 4.2.1.0 | - | -
rxn05434_c: 6-methyl-trans-oct-2-enoyl-ACP:NAD+ oxidoreductase (A-specific) | NADH + H+ + 6-methyl-trans-oct-2-enoyl-ACP => NAD + 6-methyl-octanoyl-ACP | cytosol | 1.3.1.0 | 1590_._228_._peg_._1370 | -
rxn05367_c: 6-methyl-octanoyl-ACP:malonyl-[acyl-carrier-protein] C-acyltransferase (decarboxylating) | Malonyl-acyl-carrierprotein- + 6-methyl-octanoyl-ACP => CO2 + ACP + 8-methyl-3-oxo-decanoyl-ACP | cytosol | 2.3.1.0 | (1590_._228_._peg_._1360 or 1590_._228_._peg_._29) and 1590_._228_._peg_._1364 | -
rxn05368_c: 8-methyl-3-oxo-decanoyl-ACP:NADP+ oxidoreductase | NADPH + H+ + 8-methyl-3-oxo-decanoyl-ACP => NADP + 8-methyl-3-hydroxy-decanoyl-ACP | cytosol | 1.1.1.0 | - | -
rxn05369_c: 8-methyl-3-hydroxy-decanoyl-ACP hydro-lyase | 8-methyl-3-hydroxy-decanoyl-ACP => H2O + 8-methyl-trans-dec-2-enoyl-ACP | cytosol | 4.2.1.0 | - | -
rxn05435_c: 8-methyl-trans-dec-2-enoyl-ACP:NAD+ oxidoreductase (A-specific) | NADH + H+ + 8-methyl-trans-dec-2-enoyl-ACP => NAD + 8-methyl-decanoyl-ACP | cytosol | 1.3.1.0 | 1590_._228_._peg_._1370 | -
rxn05371_c: 8-methyl-decanoyl-ACP:malonyl-[acyl-carrier-protein] C-acyltransferase (decarboxylating) | Malonyl-acyl-carrierprotein- + 8-methyl-decanoyl-ACP => CO2 + ACP + 10-methyl-3-oxo-dodecanoyl-ACP | cytosol | 2.3.1.0 | (1590_._228_._peg_._1360 or 1590_._228_._peg_._29) and 1590_._228_._peg_._1364 | -
rxn05372_c: 10-methyl-3-oxo-dodecanoyl-ACP:NADP+ oxidoreductase | NADPH + H+ + 10-methyl-3-oxo-dodecanoyl-ACP => NADP + 10-methyl-3-hydroxy-dodecanoyl-ACP | cytosol | 1.1.1.0 | - | -
rxn05373_c: 10-methyl-3-hydroxy-dodecanoyl-ACP hydro-lyase | 10-methyl-3-hydroxy-dodecanoyl-ACP => H2O + 10-methyl-trans-dodec-2-enoyl-ACP | cytosol | 4.2.1.0 | - | -